One subsystem of Lactobacillus delbrueckii subsp. indicus strain JCM 15610 (Tjmoutinho/Lactobacillus), a genome-scale metabolic model of Lactobacillus delbrueckii subsp. indicus: 10 reactions and 5 genes.
The model file names no subsystems; reactions are grouped by the subsystem or pathway that their identifiers have in BiGG, VMH, KEGG or MetaCyc, so a group may be only a fragment of its pathway.

1. ATP:pantothenate 4'-phosphotransferase, EC 2.7.1.33
   ATP + PAN ⇌ ADP + H+ + 4-phosphopantothenate  (cytosol)
   Genes: 249265_._4_._peg_._1738 or 249265_._4_._peg_._1738

2. (R)-4'-Phosphopantothenate:L-cysteine ligase, EC 6.3.2.5
   CTP + L-Cysteine + 4-phosphopantothenate → PPi + CMP + 2 H+ + (R)-4'-Phosphopantothenoyl-L-cysteine  (cytosol)
   Genes: 249265_._4_._peg_._1468

3. ATP:pantothenate 4'-phosphotransferase, EC 2.7.1.33
   ATP + N-Pantothenoylcysteine ⇌ ADP + H+ + (R)-4'-Phosphopantothenoyl-L-cysteine  (cytosol)
   Genes: 249265_._4_._peg_._1738

4. N-[(R)-4'-Phosphopantothenoyl]-L-cysteine carboxy-lyase, EC 4.1.1.36
   H+ + (R)-4'-Phosphopantothenoyl-L-cysteine → CO2 + Phosphopantetheine  (cytosol)
   Genes: 249265_._4_._peg_._1468 and 249265_._4_._peg_._1468

5. ATP:pantetheine-4'-phosphate adenylyltransferase, EC 2.7.7.3
   ATP + Phosphopantetheine ⇌ PPi + Dephospho-CoA  (cytosol)
   Genes: 249265_._4_._peg_._728

6. ATP:dephospho-CoA 3'-phosphotransferase, EC 2.7.1.24
   ATP + Dephospho-CoA → ADP + CoA + H+  (cytosol)
   Genes: 249265_._4_._peg_._812

7. ATP:pantothenate 4'-phosphotransferase, EC 2.7.1.33, 2.7.1.34
   ATP + Pantetheine ⇌ ADP + H+ + Phosphopantetheine  (cytosol)
   Genes: 249265_._4_._peg_._1738

8. (R)-4'-Phosphopantothenate:L-cysteine ligase, EC 6.3.2.5, 6.3.2.51
   ATP + L-Cysteine + 4-phosphopantothenate → PPi + AMP + 2 H+ + (R)-4'-Phosphopantothenoyl-L-cysteine  (cytosol)
   Genes: 249265_._4_._peg_._1468

9. 5,10-Methylenetetrahydrofolate:3-methyl-2-oxobutanoate hydroxymethyltransferase, EC 2.1.2.11
   H2O + 3-Methyl-2-oxobutanoate + 5-10-Methylenetetrahydrofolate ⇌ Tetrahydrofolate + 2-Dehydropantoate  (cytosol)
   Genes: 249265_._4_._peg_._879

10. CoA:apo-[acyl-carrier-protein] pantetheinephosphotransferase, EC 2.7.8.-, 2.7.8.7
   CoA + apo-ACP → Adenosine 3-5-bisphosphate + ACP  (cytosol)

Subsystem: Pantothenate and CoA biosynthesis